A KEGG organism pathway
Organism: Coxiella burnetii RSA 331 (Prokaryotes > Bacteria > other Gammaproteobacteria > Coxiella) (part 1 of 2)
Genes are placed on KEGG's reference pathway by orthology. The organism may not use every step.

Reaction sequence 1:
(1) L-Glutamate <=> L-Glutamyl-tRNA(Glu). tRNA(Glu) + L-Glutamate + ATP <=> L-Glutamyl-tRNA(Glu) + Diphosphate + AMP (R05578, EC 6.1.1.17). Catalysed by glutamyl-tRNA synthetase: gltX2 (COXBURSA331_A0298).
(2) L-Glutamyl-tRNA(Glu) <=> (S)-4-Amino-5-oxopentanoate. L-Glutamyl-tRNA(Glu) + NADPH + H+ <=> (S)-4-Amino-5-oxopentanoate + tRNA(Glu) + NADP+ (R04109, EC 1.2.1.70). Catalysed by glutamyl-tRNA reductase: hemA (COXBURSA331_A0118).
(3) (S)-4-Amino-5-oxopentanoate <=> 5-Aminolevulinate. 5-Aminolevulinate <=> (S)-4-Amino-5-oxopentanoate (R02272, EC 5.4.3.8). Catalysed by glutamate-1-semialdehyde 2,1-aminomutase: hemL (COXBURSA331_A2085).
(4) 5-Aminolevulinate <=> Porphobilinogen. 2 5-Aminolevulinate <=> Porphobilinogen + 2 H2O (R00036, EC 4.2.1.24). Catalysed by porphobilinogen synthase: hemB (COXBURSA331_A1584).
(5) Porphobilinogen <=> Hydroxymethylbilane. 4 Porphobilinogen + H2O <=> Hydroxymethylbilane + 4 Ammonia (R00084, EC 2.5.1.61). Catalysed by hydroxymethylbilane synthase: hemC (COXBURSA331_A0011).
(6) Hydroxymethylbilane <=> Uroporphyrinogen III. Hydroxymethylbilane <=> Uroporphyrinogen III + H2O (R03165, EC 4.2.1.75). Catalysed by uroporphyrinogen-III synthase: hemD (COXBURSA331_A0008).
(7) Uroporphyrinogen III <=> Coproporphyrinogen III. Uroporphyrinogen III <=> Coproporphyrinogen III + 4 CO2 (R03197, EC 4.1.1.37). Catalysed by uroporphyrinogen decarboxylase: hemE (COXBURSA331_A0377).
(8) Coproporphyrinogen III <=> Protoporphyrinogen IX. Coproporphyrinogen III + Oxygen <=> Protoporphyrinogen IX + 2 CO2 + 2 H2O (R03220, EC 1.3.3.3). Catalysed by coproporphyrinogen III oxidase: hemF (COXBURSA331_A1921).
(9) Protoporphyrinogen IX => Protoporphyrin. Protoporphyrinogen IX + 3 Acceptor <=> Protoporphyrin + 3 Reduced acceptor (R12605, EC 1.3.99.-). Catalysed by protoporphyrinogen IX oxidase: COXBURSA331_A2084.
(10) Protoporphyrin <=> Heme. Protoporphyrin + Fe2+ <=> Heme + 2 H+ (R00310, EC 4.98.1.1). Catalysed by protoporphyrin/coproporphyrin ferrochelatase: hemH (COXBURSA331_A0153).

Reaction sequence 2:
(1) Phosphoenolpyruvate + D-Erythrose 4-phosphate <=> 2-Dehydro-3-deoxy-D-arabino-heptonate 7-phosphate. Phosphoenolpyruvate + D-Erythrose 4-phosphate + H2O <=> 2-Dehydro-3-deoxy-D-arabino-heptonate 7-phosphate + Orthophosphate (R01826, EC 2.5.1.54). Catalysed by 3-deoxy-7-phosphoheptulonate synthase: COXBURSA331_A0957.
(2) 2-Dehydro-3-deoxy-D-arabino-heptonate 7-phosphate <=> 3-Dehydroquinate. 2-Dehydro-3-deoxy-D-arabino-heptonate 7-phosphate <=> 3-Dehydroquinate + Orthophosphate (R03083, EC 4.2.3.4). Catalysed by 3-dehydroquinate synthase: aroB (COXBURSA331_A2098).
(3) 3-Dehydroquinate <=> 3-Dehydroshikimate. 3-Dehydroquinate <=> 3-Dehydroshikimate + H2O (R03084, EC 4.2.1.10). Catalysed by 3-dehydroquinate dehydratase I: aroD (COXBURSA331_A0010).
(4) 3-Dehydroshikimate <=> Shikimate. Shikimate + NADP+ <=> 3-Dehydroshikimate + NADPH + H+ (R02413, EC 1.1.1.25). Catalysed by shikimate dehydrogenase: aroE (COXBURSA331_A2191).
(5) Shikimate <=> Shikimate 3-phosphate. ATP + Shikimate <=> ADP + Shikimate 3-phosphate (R02412, EC 2.7.1.71). Catalysed by shikimate kinase: aroK (COXBURSA331_A2097).
(6) Shikimate 3-phosphate <=> 5-O-(1-Carboxyvinyl)-3-phosphoshikimate. Phosphoenolpyruvate + Shikimate 3-phosphate <=> Orthophosphate + 5-O-(1-Carboxyvinyl)-3-phosphoshikimate (R03460, EC 2.5.1.19). Catalysed by 3-phosphoshikimate 1-carboxyvinyltransferase: aroA (COXBURSA331_A0640).
(7) 5-O-(1-Carboxyvinyl)-3-phosphoshikimate <=> Chorismate. 5-O-(1-Carboxyvinyl)-3-phosphoshikimate <=> Chorismate + Orthophosphate (R01714, EC 4.2.3.5). Catalysed by chorismate synthase: aroC (COXBURSA331_A1076).

Reaction sequence 3 (genes listed for only part of it):
(1) GTP <=> 2,5-Diamino-6-(5-phospho-D-ribosylamino)pyrimidin-4(3H)-one. GTP + 4 H2O <=> Formate + 2,5-Diamino-6-(5-phospho-D-ribosylamino)pyrimidin-4(3H)-one + 2 Orthophosphate (R00425, EC 3.5.4.25). Catalysed by 3,4-dihydroxy 2-butanone 4-phosphate synthase / GTP cyclohydrolase II: ribAB (COXBURSA331_A0762).
(2) 2,5-Diamino-6-(5-phospho-D-ribosylamino)pyrimidin-4(3H)-one <=> 5-Amino-6-(5'-phosphoribosylamino)uracil. 2,5-Diamino-6-(5-phospho-D-ribosylamino)pyrimidin-4(3H)-one + H2O <=> 5-Amino-6-(5'-phosphoribosylamino)uracil + Ammonia (R03459, EC 3.5.4.26). Catalysed by diaminohydroxyphosphoribosylaminopyrimidine deaminase / 5-amino-6-(5-phosphoribosylamino)uracil reductase: ribD (COXBURSA331_A0758).
(3) 5-Amino-6-(5'-phosphoribosylamino)uracil <=> 5-Amino-6-(5'-phospho-D-ribitylamino)uracil. 5-Amino-6-(5'-phospho-D-ribitylamino)uracil + NADP+ <=> 5-Amino-6-(5'-phosphoribosylamino)uracil + NADPH + H+ (R03458, EC 1.1.1.193). Catalysed by diaminohydroxyphosphoribosylaminopyrimidine deaminase / 5-amino-6-(5-phosphoribosylamino)uracil reductase: ribD.
(4) 5-Amino-6-(5'-phospho-D-ribitylamino)uracil <=> 5-Amino-6-(1-D-ribitylamino)uracil. Reaction R07280. No gene is listed for this step.
(5) New starting compound: D-Ribulose 5-phosphate <=> L-3,4-Dihydroxybutan-2-one 4-phosphate. D-Ribulose 5-phosphate <=> L-3,4-Dihydroxybutan-2-one 4-phosphate + Formate (R07281, EC 4.1.99.12). Catalysed by 3,4-dihydroxy 2-butanone 4-phosphate synthase / GTP cyclohydrolase II: ribAB.
(6) 5-Amino-6-(1-D-ribitylamino)uracil + L-3,4-Dihydroxybutan-2-one 4-phosphate <=> 6,7-Dimethyl-8-(D-ribityl)lumazine. 5-Amino-6-(1-D-ribitylamino)uracil + L-3,4-Dihydroxybutan-2-one 4-phosphate <=> 6,7-Dimethyl-8-(D-ribityl)lumazine + 2 H2O + Orthophosphate (R04457, EC 2.5.1.78). Catalysed by 6,7-dimethyl-8-ribityllumazine synthase: ribH (COXBURSA331_A0763).
(7) 6,7-Dimethyl-8-(D-ribityl)lumazine <=> Riboflavin. 2 6,7-Dimethyl-8-(D-ribityl)lumazine <=> Riboflavin + 5-Amino-6-(1-D-ribitylamino)uracil (R00066, EC 2.5.1.9). Catalysed by riboflavin synthase: ribE (COXBURSA331_A0761).
(8) Riboflavin <=> FMN. ATP + Riboflavin <=> ADP + FMN (R00549, EC 2.7.1.26). Catalysed by riboflavin kinase / FMN adenylyltransferase: ribF (COXBURSA331_A0503).
(9) FMN <=> FAD. ATP + FMN <=> Diphosphate + FAD (R00161, EC 2.7.7.2). Catalysed by riboflavin kinase / FMN adenylyltransferase: ribF.

Reaction sequence 4 (genes listed for only part of it):
(1) Chorismate <=> 4-Hydroxybenzoate. 4-Hydroxybenzoate + Pyruvate <=> Chorismate (R01302, EC 4.1.3.40). Catalysed by chorismate lyase: COXBURSA331_A0141.
(2) 4-Hydroxybenzoate + all-trans-Polyprenyl diphosphate <=> 4-Hydroxy-3-polyprenylbenzoate. all-trans-Polyprenyl diphosphate + 4-Hydroxybenzoate <=> 4-Hydroxy-3-polyprenylbenzoate + Diphosphate (R05000, EC 2.5.1.39). Catalysed by 4-hydroxybenzoate polyprenyltransferase: ubiA (COXBURSA331_A0140).
(3) 4-Hydroxy-3-polyprenylbenzoate <=> 2-Polyprenylphenol. Reaction R04985. No gene is listed for this step.
(4) 2-Polyprenylphenol <=> 2-Polyprenyl-6-hydroxyphenol. 2-Polyprenylphenol + NADPH + H+ + Oxygen <=> 2-Polyprenyl-6-hydroxyphenol + NADP+ + H2O (R08768, EC 1.14.13.240). Catalysed by 2-polyprenylphenol 6-hydroxylase: COXBURSA331_A0164.
(5) 2-Polyprenyl-6-hydroxyphenol <=> 2-Polyprenyl-6-methoxyphenol. 2-Polyprenyl-6-hydroxyphenol + S-Adenosyl-L-methionine <=> 2-Polyprenyl-6-methoxyphenol + S-Adenosyl-L-homocysteine (R08769, EC 2.1.1.222). Catalysed by 2-polyprenyl-6-hydroxyphenyl methylase / 3-demethylubiquinone-9 3-methyltransferase: ubiG (COXBURSA331_A0458).
(6) 2-Polyprenyl-6-methoxyphenol <=> 2-Methoxy-6-all-trans-polyprenyl-1,4-benzoquinol. 2-Polyprenyl-6-methoxyphenol + Oxygen <=> 2-Methoxy-6-all-trans-polyprenyl-1,4-benzoquinol + H2O (R12658, EC 1.14.13.-). Catalysed by 2-octaprenyl-6-methoxyphenol hydroxylase: ubiH (COXBURSA331_A0163).
(7) 2-Methoxy-6-all-trans-polyprenyl-1,4-benzoquinol <=> 5-Methoxy-2-methyl-3-(all-trans-polyprenyl)benzene-1,4-diol. S-Adenosyl-L-methionine + 2-Methoxy-6-all-trans-polyprenyl-1,4-benzoquinol <=> S-Adenosyl-L-homocysteine + 5-Methoxy-2-methyl-3-(all-trans-polyprenyl)benzene-1,4-diol (R09737, EC 2.1.1.201). Catalysed by demethylmenaquinone methyltransferase / 2-methoxy-6-polyprenyl-1,4-benzoquinol methylase: ubiE (COXBURSA331_A0067).
(8) 5-Methoxy-2-methyl-3-(all-trans-polyprenyl)benzene-1,4-diol <=> 3-Demethylubiquinol. 5-Methoxy-2-methyl-3-(all-trans-polyprenyl)benzene-1,4-diol + Reduced acceptor + Oxygen <=> 3-Demethylubiquinol + Acceptor + H2O (R12067, EC 1.14.99.60). Catalysed by 3-demethoxyubiquinol 3-hydroxylase: COXBURSA331_A2073.
(9) 3-Demethylubiquinol <=> Ubiquinol. S-Adenosyl-L-methionine + 3-Demethylubiquinol <=> S-Adenosyl-L-homocysteine + Ubiquinol (R12657, EC 2.1.1.64). Catalysed by 2-polyprenyl-6-hydroxyphenyl methylase / 3-demethylubiquinone-9 3-methyltransferase: ubiG.

Reaction sequence 5 (genes listed for only part of it):
(1) L-Aspartate <=> 4-Phospho-L-aspartate. ATP + L-Aspartate <=> ADP + 4-Phospho-L-aspartate (R00480, EC 2.7.2.4). Catalysed by aspartate kinase: lysC (COXBURSA331_A0884).
(2) 4-Phospho-L-aspartate <=> L-Aspartate 4-semialdehyde. L-Aspartate 4-semialdehyde + Orthophosphate + NADP+ <=> 4-Phospho-L-aspartate + NADPH + H+ (R02291, EC 1.2.1.11). Catalysed by aspartate-semialdehyde dehydrogenase: asd (COXBURSA331_A1074).
(3) L-Aspartate 4-semialdehyde <=> (2S,4S)-4-Hydroxy-2,3,4,5-tetrahydrodipicolinate. L-Aspartate 4-semialdehyde + Pyruvate <=> (2S,4S)-4-Hydroxy-2,3,4,5-tetrahydrodipicolinate + H2O (R10147, EC 4.3.3.7). Catalysed by 4-hydroxy-tetrahydrodipicolinate synthase: dapA (COXBURSA331_A1365).
(4) (2S,4S)-4-Hydroxy-2,3,4,5-tetrahydrodipicolinate <=> 2,3,4,5-Tetrahydrodipicolinate. 2,3,4,5-Tetrahydrodipicolinate + NAD+ + H2O <=> (2S,4S)-4-Hydroxy-2,3,4,5-tetrahydrodipicolinate + NADH + H+ (R04198, EC 1.17.1.8). Catalysed by 4-hydroxy-tetrahydrodipicolinate reductase: dapB (COXBURSA331_A1896). Alternatively: 2,3,4,5-Tetrahydrodipicolinate + NADP+ + H2O <=> (2S,4S)-4-Hydroxy-2,3,4,5-tetrahydrodipicolinate + NADPH + H+ (R04199, EC 1.17.1.8). Catalysed by 4-hydroxy-tetrahydrodipicolinate reductase: dapB.
(5) 2,3,4,5-Tetrahydrodipicolinate <=> LL-2,6-Diaminoheptanedioate. Reaction R07613. No gene is listed for this step.
(6) LL-2,6-Diaminoheptanedioate <=> meso-2,6-Diaminoheptanedioate (R02735, EC 5.1.1.7). Catalysed by diaminopimelate epimerase: dapF (COXBURSA331_A0113).
(7) meso-2,6-Diaminoheptanedioate <=> L-Lysine. Reaction R00451. No gene is listed for this step.

Reaction sequence 6 (genes listed for only part of it):
(1) Acetyl-CoA + Oxaloacetate <=> Citrate. Citrate + CoA <=> Acetyl-CoA + H2O + Oxaloacetate (R00351, EC 2.3.3.1, 2.3.3.5). Catalysed by citrate synthase: gltA (COXBURSA331_A1570); 2-methylcitrate synthase: prpC (COXBURSA331_A1176).
(2) Citrate <=> cis-Aconitate. Citrate <=> cis-Aconitate + H2O (R01325, EC 4.2.1.3). Catalysed by aconitate hydratase: acnA (COXBURSA331_A1910).
(3) cis-Aconitate <=> Isocitrate. Isocitrate <=> cis-Aconitate + H2O (R01900, EC 4.2.1.3). Catalysed by aconitate hydratase: acnA.
(4) Isocitrate <=> Glyoxylate. Reaction R00479. No gene is listed for this step.
(5) Acetyl-CoA + Glyoxylate => (S)-Malate. Reaction R00472 or R00473 then R10612. No gene is listed for this step.
(6) (S)-Malate <=> Oxaloacetate. (S)-Malate + NAD+ <=> Oxaloacetate + NADH + H+ (R00342, EC 1.1.1.37). Catalysed by malate dehydrogenase: mdh (COXBURSA331_A1384).

Reaction sequence 7 (genes listed for only part of it):
(1) L-Valine <=> 3-Methyl-2-oxobutanoic acid. L-Valine + 2-Oxoglutarate <=> 3-Methyl-2-oxobutanoic acid + L-Glutamate (R01214, EC 2.6.1.42). Catalysed by branched-chain amino acid aminotransferase: COXBURSA331_A0525.
(2) 3-Methyl-2-oxobutanoic acid <=> 2-Dehydropantoate. 5,10-Methylenetetrahydrofolate + 3-Methyl-2-oxobutanoic acid + H2O <=> Tetrahydrofolate + 2-Dehydropantoate (R01226, EC 2.1.2.11). Catalysed by 3-methyl-2-oxobutanoate hydroxymethyltransferase: panB (COXBURSA331_A0531).
(3) 2-Dehydropantoate <=> (R)-Pantoate. Reaction R02472. No gene is listed for this step.
(4) New starting compound: L-Aspartate <=> beta-Alanine. L-Aspartate <=> beta-Alanine + CO2 (R00489, EC 4.1.1.11). Catalysed by aspartate 1-decarboxylase: panD (COXBURSA331_A0529).
(5) (R)-Pantoate + beta-Alanine <=> Pantothenate. ATP + (R)-Pantoate + beta-Alanine <=> AMP + Diphosphate + Pantothenate (R02473, EC 6.3.2.1). Catalysed by pantoate--beta-alanine ligase: panC (COXBURSA331_A0530).

Reaction sequence 8 (genes listed for only part of it):
(1) Acetyl-CoA <=> Acetoacetyl-CoA. 2 Acetyl-CoA <=> CoA + Acetoacetyl-CoA (R00238, EC 2.3.1.9). Catalysed by acetyl-CoA C-acetyltransferase: COXBURSA331_A0689, COXBURSA331_A0965.
(2) Acetoacetyl-CoA + Acetyl-CoA <=> (S)-3-Hydroxy-3-methylglutaryl-CoA. Reaction R01978. No gene is listed for this step.
(3) (S)-3-Hydroxy-3-methylglutaryl-CoA <=> (R)-Mevalonate. (R)-Mevalonate + CoA + 2 NADP+ <=> (S)-3-Hydroxy-3-methylglutaryl-CoA + 2 NADPH + 2 H+ (R02082, EC 1.1.1.34). Catalysed by hydroxymethylglutaryl-CoA reductase (NADPH): hmgA (COXBURSA331_A0723), COXBURSA331_A2174.
(4) (R)-Mevalonate <=> (R)-5-Phosphomevalonate. ATP + (R)-Mevalonate <=> ADP + (R)-5-Phosphomevalonate (R02245, EC 2.7.1.36). Catalysed by mevalonate kinase: mvk (COXBURSA331_A0721), COXBURSA331_A0722.
(5) (R)-5-Phosphomevalonate <=> (R)-5-Diphosphomevalonate. Reaction R03245. No gene is listed for this step.
(6) (R)-5-Diphosphomevalonate <=> Isopentenyl diphosphate. ATP + (R)-5-Diphosphomevalonate <=> ADP + Orthophosphate + Isopentenyl diphosphate + CO2 (R01121, EC 4.1.1.33). Catalysed by diphosphomevalonate decarboxylase: mvaD_idi (COXBURSA331_A0720).
(7) Isopentenyl diphosphate <=> Dimethylallyl diphosphate. Reaction R01123. No gene is listed for this step.

Reaction sequence 9 (genes listed for only part of it):
(1) Dimethylallyl diphosphate + Isopentenyl diphosphate <=> Geranyl diphosphate. Dimethylallyl diphosphate + Isopentenyl diphosphate <=> Diphosphate + Geranyl diphosphate (R01658, EC 2.5.1.1). Catalysed by farnesyl diphosphate synthase: COXBURSA331_A1400.
(2) Geranyl diphosphate + Isopentenyl diphosphate <=> trans,trans-Farnesyl diphosphate. Geranyl diphosphate + Isopentenyl diphosphate <=> Diphosphate + trans,trans-Farnesyl diphosphate (R02003, EC 2.5.1.10). Catalysed by farnesyl diphosphate synthase: COXBURSA331_A1400.
(3) trans,trans-Farnesyl diphosphate + Isopentenyl diphosphate <=> Geranylgeranyl diphosphate. Reaction R02061. No gene is listed for this step.

Further reactions:
5-Dehydroavenasterol <=> Isofucosterol (R07487, EC 1.3.1.21). Catalysed by 7-dehydrocholesterol reductase: COXBURSA331_A1309.
5-Dehydroepisterol <=> 24-Methylenecholesterol (R07492, EC 1.3.1.21). Catalysed by 7-dehydrocholesterol reductase: COXBURSA331_A1309.
Ergosta-5,7,22,24(28)-tetraen-3beta-ol <=> Ergosterol. Ergosterol + NADP+ <=> Ergosta-5,7,22,24(28)-tetraen-3beta-ol + NADPH + H+ (R05641, EC 1.3.1.71). Catalysed by Delta24(24(1))-sterol reductase: COXBURSA331_A1354.
1,4-Dihydroxy-2-naphthoyl-CoA <=> 1,4-Dihydroxy-2-naphthoate. 1,4-Dihydroxy-2-naphthoyl-CoA + H2O <=> 1,4-Dihydroxy-2-naphthoate + CoA (R07262, EC 3.1.2.28). Catalysed by 1,4-dihydroxy-2-naphthoyl-CoA hydrolase: COXBURSA331_A1031.
(S)-3-Methyl-2-oxopentanoic acid <=> L-Isoleucine. L-Isoleucine + 2-Oxoglutarate <=> (S)-3-Methyl-2-oxopentanoic acid + L-Glutamate (R02199, EC 2.6.1.42). Catalysed by branched-chain amino acid aminotransferase: COXBURSA331_A0525.
2-Phosphoglycolate <=> Glycolate. 2-Phosphoglycolate + H2O <=> Glycolate + Orthophosphate (R01334, EC 3.1.3.18). Catalysed by phosphoglycolate phosphatase: COXBURSA331_A1301.
Hydrogen peroxide <=> Oxygen. 2 Hydrogen peroxide <=> Oxygen + 2 H2O (R00009, EC 1.11.1.6). Catalysed by catalase: COXBURSA331_A0385.
Glycine <=> L-Serine. 5,10-Methylenetetrahydrofolate + Glycine + H2O <=> Tetrahydrofolate + L-Serine (R00945, EC 2.1.2.1). Catalysed by glycine hydroxymethyltransferase: glyA (COXBURSA331_A1580).
Glycine <=> Ammonia. Glycine + Tetrahydrofolate + NAD+ <=> 5,10-Methylenetetrahydrofolate + Ammonia + CO2 + NADH + H+ (R01221, EC 1.4.1.27). Catalysed by glycine cleavage system P protein (glycine dehydrogenase) subunit 1: gcvPA (COXBURSA331_A1902); glycine cleavage system P protein (glycine dehydrogenase) subunit 2: gcvPB (COXBURSA331_A1900); dihydrolipoyl dehydrogenase: lpdA (COXBURSA331_A0571); glycine cleavage system T protein (aminomethyltransferase): gcvT (COXBURSA331_A1904); glycine cleavage system H protein: gcvH (COXBURSA331_A1903).
Demethylmenaquinol <=> Menaquinol. Demethylmenaquinol + S-Adenosyl-L-methionine <=> Menaquinol + S-Adenosyl-L-homocysteine (R09736, EC 2.1.1.163). Catalysed by demethylmenaquinone methyltransferase / 2-methoxy-6-polyprenyl-1,4-benzoquinol methylase: ubiE.
D-Fructose 6-phosphate <=> D-Mannose 6-phosphate. D-Mannose 6-phosphate <=> D-Fructose 6-phosphate (R00772, EC 5.3.1.8). Catalysed by mannose-1-phosphate guanylyltransferase / mannose-6-phosphate isomerase: COXBURSA331_A0790.
D-Mannose 6-phosphate <=> D-Mannose 1-phosphate (R01818, EC 5.4.2.8). Catalysed by phosphomannomutase / phosphoglucomutase: algC (COXBURSA331_A0399).
D-Mannose 1-phosphate <=> GDP-mannose. GTP + D-Mannose 1-phosphate <=> Diphosphate + GDP-mannose (R00885, EC 2.7.7.13). Catalysed by mannose-1-phosphate guanylyltransferase / mannose-6-phosphate isomerase: COXBURSA331_A0790.
Uroporphyrinogen III <=> Precorrin 2. 2 S-Adenosyl-L-methionine + Uroporphyrinogen III <=> 2 S-Adenosyl-L-homocysteine + Precorrin 2 (R03194, EC 2.1.1.107). Catalysed by uroporphyrin-III C-methyltransferase: COXBURSA331_A2205.
Anthraniloyl-CoA <=> 2-Methylquinolin-4-ol. Anthraniloyl-CoA + 2 Malonyl-CoA <=> 2-Methylquinolin-4-ol + 3 CO2 + 3 CoA (R12049, EC 2.3.1.-). Catalysed by acyl carrier protein: COXBURSA331_A0431, acpP (COXBURSA331_A0605), COXBURSA331_A2171.
Indoleglycerol phosphate <=> Indole. Indoleglycerol phosphate <=> Indole + D-Glyceraldehyde 3-phosphate (R02340, EC 4.2.1.20). Catalysed by tryptophan synthase alpha chain: trpA (COXBURSA331_A1308); tryptophan synthase beta chain: trpBF (COXBURSA331_A1306).
L-Methionine <=> S-Adenosyl-L-methionine. Orthophosphate + Diphosphate + S-Adenosyl-L-methionine <=> ATP + L-Methionine + H2O (R00177, EC 2.5.1.6). Catalysed by S-adenosylmethionine synthetase: metK (COXBURSA331_A0053).
Ammonia <=> L-Glutamine. ATP + L-Glutamate + Ammonia <=> ADP + Orthophosphate + L-Glutamine (R00253, EC 6.3.1.2). Catalysed by glutamine synthetase: glnA (COXBURSA331_A0614).
L-Glutamine <=> Carbamoyl phosphate. 2 ATP + L-Glutamine + HCO3- + H2O <=> 2 ADP + Orthophosphate + L-Glutamate + Carbamoyl phosphate (R00575, EC 6.3.5.5). Catalysed by carbamoyl-phosphate synthase large subunit: carB (COXBURSA331_A1430); carbamoyl-phosphate synthase small subunit: carA (COXBURSA331_A1431).
N-(5-Phospho-D-ribosyl)anthranilate <=> 1-(2-Carboxyphenylamino)-1-deoxy-D-ribulose 5-phosphate (R03509, EC 5.3.1.24). Catalysed by phosphoribosylanthranilate isomerase: trpBF.
Indoleglycerol phosphate <=> L-Tryptophan. L-Serine + Indoleglycerol phosphate <=> L-Tryptophan + D-Glyceraldehyde 3-phosphate + H2O (R02722, EC 4.2.1.20). Catalysed by tryptophan synthase alpha chain: trpA; tryptophan synthase beta chain: trpBF.
D-Glucose 1-phosphate <=> dTDP-glucose. dTTP + D-Glucose 1-phosphate <=> Diphosphate + dTDP-glucose (R02328, EC 2.7.7.24). Catalysed by glucose-1-phosphate thymidylyltransferase: rfbA (COXBURSA331_A2035).
dTDP-4-oxo-6-deoxy-D-glucose <=> dTDP-4-dehydro-beta-L-rhamnose (R06514, EC 5.1.3.13). Catalysed by dTDP-4-dehydrorhamnose 3,5-epimerase: rfbC (COXBURSA331_A2039).
Phenylpyruvate <=> L-Phenylalanine. L-Phenylalanine + 2-Oxoglutarate <=> Phenylpyruvate + L-Glutamate (R00694, EC 2.6.1.1). Catalysed by aspartate aminotransferase: aspC (COXBURSA331_A0630).
O-Acetyl-L-serine + Hydrogen sulfide <=> L-Cysteine. O-Acetyl-L-serine + Hydrogen sulfide <=> L-Cysteine + Acetate (R00897, EC 2.5.1.47). Catalysed by cysteine synthase: COXBURSA331_A0059.
L-Glutamate + L-Cysteine => gamma-L-Glutamyl-L-cysteine. ATP + L-Glutamate + L-Cysteine <=> ADP + Orthophosphate + gamma-L-Glutamyl-L-cysteine (R00894, EC 6.3.2.2). Catalysed by glutamate---cysteine ligase: gshA (COXBURSA331_A2076).
trans,trans-Farnesyl diphosphate <=> di-trans,poly-cis-Undecaprenyl diphosphate. trans,trans-Farnesyl diphosphate + 8 Isopentenyl diphosphate <=> di-trans,poly-cis-Undecaprenyl diphosphate + 8 Diphosphate (R06447, EC 2.5.1.31). Catalysed by undecaprenyl diphosphate synthase: uppS (COXBURSA331_A1541).
trans,trans-Farnesyl diphosphate <=> all-trans-Octaprenyl diphosphate. trans,trans-Farnesyl diphosphate + 5 Isopentenyl diphosphate <=> all-trans-Octaprenyl diphosphate + 5 Diphosphate (R09248, EC 2.5.1.90). Catalysed by octaprenyl-diphosphate synthase: COXBURSA331_A0492.
Acyl-carrier protein + Malonyl-CoA <=> Malonyl-[acyl-carrier protein]. Malonyl-CoA + Acyl-carrier protein <=> CoA + Malonyl-[acyl-carrier protein] (R01626, EC 2.3.1.39). Catalysed by [acyl-carrier-protein] S-malonyltransferase: fabD (COXBURSA331_A0603).
Acetyl-CoA <=> Malonyl-CoA. ATP + Acetyl-CoA + HCO3- <=> ADP + Orthophosphate + Malonyl-CoA (R00742, EC 6.4.1.2). Catalysed by acetyl-CoA carboxylase, biotin carboxylase subunit: accC (COXBURSA331_A1918); acetyl-CoA carboxylase carboxyl transferase subunit alpha: accA (COXBURSA331_A1693); acetyl-CoA carboxylase carboxyl transferase subunit beta: accD (COXBURSA331_A1054); acetyl-CoA carboxylase biotin carboxyl carrier protein: accB (COXBURSA331_A1917).
Malonyl-CoA <=> Dodecanoyl-[acyl-carrier protein]. Malonyl-CoA + Acetyl-CoA <=> Dodecanoyl-[acyl-carrier protein] (R11671). Catalysed by 3-oxoacyl-[acyl-carrier protein] reductase: fabG (COXBURSA331_A0604), COXBURSA331_A0820; [acyl-carrier-protein] S-malonyltransferase: fabD.
L-Aspartate <=> Oxaloacetate. L-Aspartate + 2-Oxoglutarate <=> Oxaloacetate + L-Glutamate (R00355, EC 2.6.1.1). Catalysed by aspartate aminotransferase: aspC.
Oxaloacetate <=> Phosphoenolpyruvate. ATP + Oxaloacetate <=> ADP + Phosphoenolpyruvate + CO2 (R00341, EC 4.1.1.49). Catalysed by phosphoenolpyruvate carboxykinase (ATP): pckA (COXBURSA331_A2217).
Pyruvate <=> Phosphoenolpyruvate. ATP + Pyruvate <=> ADP + Phosphoenolpyruvate (R00200, EC 2.7.1.40). Catalysed by pyruvate kinase: pyk (COXBURSA331_A1978).
Pyruvate <=> Acetyl-CoA. Pyruvate + CoA + NAD+ <=> Acetyl-CoA + CO2 + NADH + H+ (R00209, EC 1.2.1.104). Catalysed by pyruvate dehydrogenase E1 component subunit beta: pdhAB (COXBURSA331_A0804); pyruvate dehydrogenase E1 component: aceE (COXBURSA331_A0569); dihydrolipoyl dehydrogenase: lpdA; pyruvate dehydrogenase E2 component (dihydrolipoyllysine-residue acetyltransferase): aceF (COXBURSA331_A0570).
L-Tyrosine <=> 3-(4-Hydroxyphenyl)pyruvate. L-Tyrosine + 2-Oxoglutarate <=> 3-(4-Hydroxyphenyl)pyruvate + L-Glutamate (R00734, EC 2.6.1.1). Catalysed by aspartate aminotransferase: aspC.
Dimethylallyl diphosphate <=> tRNA containing 6-isopentenyladenosine. Dimethylallyl diphosphate + tRNA adenine <=> Diphosphate + tRNA containing 6-isopentenyladenosine (R01122, EC 2.5.1.75). Catalysed by tRNA dimethylallyltransferase: miaA (COXBURSA331_A0846).
Menaquinone <=> Menaquinol. Menaquinone + H+ + NADH <=> Menaquinol + NAD+ (R02964, EC 1.6.5.2). Catalysed by NAD(P)H dehydrogenase (quinone): wrbA (COXBURSA331_A1766).
Phylloquinol <=> Phylloquinone. Phylloquinone + NADH + H+ <=> Phylloquinol + NAD+ (R03816, EC 1.6.5.2). Catalysed by NAD(P)H dehydrogenase (quinone): wrbA.

This pathway is Biosynthesis of secondary metabolites - Coxiella burnetii RSA 331.
KEGG pathway cbs01110
Class: Pathway map
